Caulobacter crescentus CB15 SEED model (ModelSEED/ProjectNotebooks): genome-scale metabolic model of Caulobacter vibrioides CB15
File Caulobacter crescentus CB15.xml in the GitHub repository ModelSEED/ProjectNotebooks.

The model has 1051 reactions, 1001 metabolites and 723 genes. Metabolites by compartment: cytosol 904, extracellular 97.

Subsystems (reactions, genes):
- Reactions with no subsystem: 492, 335
- Exchange and demand reactions: 49, 0
- Fatty Acid Biosynthesis FASII: 33, 14
- Folate Biosynthesis: 19, 13
- pyrimidine conversions: 19, 11
- Purine conversions: 18, 12
- Methionine Biosynthesis: 17, 15
- Branched-Chain Amino Acid Biosynthesis: 15, 11
- TCA Cycle: 14, 16
- Heme and Siroheme Biosynthesis: 12, 11
- De Novo Purine Biosynthesis: 11, 13
- KDO2-Lipid A biosynthesis: 10, 9
- Coenzyme A Biosynthesis: 10, 9
- Arginine Biosynthesis: 9, 10
- Tryptophan synthesis: 9, 8
- Pyridoxin (Vitamin B6) Biosynthesis: 9, 6
- Mevalonate Branch of Isoprenoid Biosynthesis: 9, 6
- Histidine Biosynthesis: 8, 9
- Inositol catabolism: 8, 8
- n-Phenylalkanoic acid degradation: 8, 12
- Pterin biosynthesis: 8, 4
- Riboflavin, FMN and FAD metabolism: 8, 6
- NAD and NADP cofactor biosynthesis global: 8, 7
- Common Pathway For Synthesis of Aromatic Compounds (DAHP synthase to chorismate): 7, 9
- Ubiquinone Biosynthesis: 7, 9
- Leucine Degradation and HMG-CoA Metabolism: 7, 9
- Formaldehyde assimilation: Ribulose monophosphate pathway: 7, 6
- Pyruvate Alanine Serine Interconversions: 6, 6
- Isoleucine degradation: 6, 19
- Lysine Biosynthesis DAP Pathway: 6, 6
- Pentose phosphate pathway: 5, 4
- Glycolysis and Gluconeogenesis: 5, 6
- Polyamine Metabolism: 5, 4
- Inorganic Sulfur Assimilation: 5, 4
- Valine degradation: 5, 16
- Glutamine, Glutamate, Aspartate and Asparagine Biosynthesis: 5, 5
- D-Galacturonate Utilization: 5, 5
- Glycolate, glyoxylate interconversions: 5, 2
- Glycerol and Glycerol-3-phosphate Uptake and Utilization: 5, 5
- Histidine Degradation: 5, 5
- Phenylalanine and Tyrosine Branches from Chorismate: 5, 4
- Thiamin biosynthesis: 5, 5
- Coenzyme B12 biosynthesis: 4, 3
- Sialic Acid Metabolism: 4, 4
- Pyruvate metabolism II: acetyl-CoA, acetogenesis from pyruvate: 4, 8
- dTDP-rhamnose synthesis: 4, 6
- Arginine and Ornithine Degradation: 4, 7
- Threonine and Homoserine Biosynthesis: 4, 5
- Proline Synthesis: 4, 3
- Biotin biosynthesis: 4, 5
- LOS core oligosaccharide biosynthesis: 4, 3
- Acetyl-CoA fermentation to Butyrate: 3, 4
- Butanol Biosynthesis: 3, 11
- Chitin and N-acetylglucosamine utilization: 3, 5
- Alanine biosynthesis: 3, 3
- Xylose utilization: 3, 3
- Aromatic amino acid degradation: 3, 4
- Isoprenoid Biosynthesis: 3, 2
- Mannose Metabolism: 3, 4
- Serine Biosynthesis: 3, 4
- Pyruvate metabolism I: anaplerotic reactions, PEP: 3, 4
- Protocatechuate branch of beta-ketoadipate pathway: 3, 5
- Methylglyoxal Metabolism: 3, 4
- Sucrose Metabolism: 3, 2
- MLST: 3, 2
- Proline, 4-hydroxyproline uptake and utilization: 3, 1
- Glyoxylate bypass: 3, 4
- D-ribose utilization: 2, 2
- Carotenoids: 2, 2
- One-carbon metabolism by tetrahydropterines: 2, 2
- D-galactonate catabolism: 2, 2
- Glycine cleavage system: 2, 4
- Methylcitrate cycle: 2, 1
- Cobalamin synthesis: 2, 3
- Protection from Reactive Oxygen Species: 2, 2
- Catechol branch of beta-ketoadipate pathway: 2, 3
- Glutathione synthesis: 2, 2
- Menaquinone and Phylloquinone Biosynthesis: 2, 2
- Serine-glyoxylate cycle: 2, 2
- Entner-Doudoroff Pathway: 2, 2
- Propionyl-CoA to Succinyl-CoA Module: 2, 2
- Threonine degradation: 1, 2
- Teichoic and lipoteichoic acids biosynthesis: 1, 1
- L-Arabinose utilization: 1, 1
- Lactose and Galactose Uptake and Utilization: 1, 2
- Methicillin resistance in Staphylococci: 1, 1
- Lysine degradation: 1, 1
- Beta-Glucoside Metabolism: 1, 5
- D-Tagatose and Galactitol Utilization: 1, 1
- Fructose utilization: 1, 1
- N-linked Glycosylation in Bacteria: 1, 2
- Urea decomposition: 1, 1
- Protein Acetylation and Deacetylation in Bacteria: 1, 1
- Fermentations: Mixed acid: 1, 1
- Biphenyl Degradation: 1, 1
- Maltose and Maltodextrin Utilization: 1, 4
- Di-Inositol-Phosphate biosynthesis: 1, 1
- Phenylalanine synthesis: 1, 1
- Glycerolipid and Glycerophospholipid Metabolism in Bacteria: 1, 2
- Sucrose utilization: 1, 1
- Calvin-Benson cycle: 1, 1
- Lipid A-Ara4N pathway ( Polymyxin resistance ): 1, 2
- Respiratory dehydrogenases 1: 1, 1
- tRNA processing: 1, 6
- Glu-tRNA(Gln) transamidation: 1, 1
- D-galactarate, D-glucarate and D-glycerate catabolism: 1, 1
- Terminal cytochrome C oxidases: 1, 7
- Chorismate Synthesis: 1, 1
- tRNA modification Archaea Henri: 1, 1
- Deoxyribose and Deoxynucleoside Catabolism: 1, 1
- Glyoxylate Synthesis: 1, 1

Biomass reaction Biomass: 40 H2O + 40 ATP + 3.68433e-06 NAD + 3.29153e-06 NADP + 3.19244e-06 CoA + 1.38581e-05 PPi + 3.11497e-06 FAD + 9.91473e-06 Pyridoxal phosphate + 6.11284e-06 S-Adenosyl-L-methionine + 7.0492e-06 AMP + 3.97235e-06 Heme + 4.43459e-05 Mn2+ + 5.53067e-06 GDP + 3.75235e-05 Zn2+ + 4.69043e-06 GTP + 7.97067e-06 GSH + 7.57461e-06 CMP + 2.54065e-05 Sulfate + 5.0813e-06 CTP + 5.76602e-06 TPP + 3.87147e-05 Cu2+ + 6.09756e-05 Ca2+ + 5.5057e-06 Tetrahydrofolate + 6.08236e-06 CDP + 6.96864e-05 Cl- + 2.71003e-05 Putrescine + 6.73764e-06 GMP + 4.13394e-05 Co2+ + 5.1784e-06 10-Formyltetrahydrofolate + 6.25391e-05 K+ + 6.48677e-06 Riboflavin + 0.000101626 Mg + 1.64799e-05 Spermidine + 5.33703e-06 5-Methyltetrahydrofolate + 2.68615e-06 Siroheme + 6.76407e-05 Bactoprenyl diphosphate + 4.3554e-05 Fe2+ + 4.3554e-05 fe3 + 0.025 DNA + 0.05 mRNA + 0.5 Protein + 6.832e-06 ACP + 1.49844e-05 core oligosaccharide lipid A + 3.35954e-06 Ubiquinone-8 + 3.15338e-05 Peptidoglycan polymer (n subunits) => 40 ADP + 40 Phosphate + 40 H+ + Biomass + 6.832e-06 apo-ACP + 3.15338e-05 Peptidoglycan polymer (n-1 subunits)